A KEGG organism pathway
Organism: Campylobacter fetus subsp. venerealis 97/608 (Prokaryotes > Bacteria > Campylobacterota > Campylobacter)
Projected from a reference pathway through KEGG orthologs, so not all of it need apply to this organism.

Reactions:
UDP-alpha-D-galactose <=> UDP-glucose. UDP-glucose <=> UDP-alpha-D-galactose (R00291, EC 5.1.3.2). Catalysed by UDP-glucose 4-epimerase: gne (CFV97608_1530).
D-Glucose 1-phosphate <=> UDP-glucose. UTP + D-Glucose 1-phosphate <=> Diphosphate + UDP-glucose (R00289, EC 2.7.7.9). Catalysed by UTP--glucose-1-phosphate uridylyltransferase: galU (CFV97608_0078).
D-Glucose 1-phosphate <=> alpha-D-Glucose 6-phosphate (R00959, EC 5.4.2.2). Catalysed by phosphomannomutase / phosphoglucomutase: CFV97608_0103.

The pathway described above: Galactose metabolism - Campylobacter fetus subsp. venerealis 97/608
KEGG pathway cfx00052
Class: Metabolism > Carbohydrate metabolism
